Path2Models BMID000000141416: Zeatin biosynthesis
Organism: Enterococcus faecalis (strain ATCC 700802 / V583)
1 reaction and 1 gene.
The model assigns no subsystems; reactions are grouped by the KEGG pathway of their KEGG reaction, so a group may be only a fragment of its pathway. Arrows are two-way because the pipeline did not curate directions.

1. delta2-isopentenyl-diphosphate:tRNA isopentenyltransferase (MNXR59223_i), EC 2.5.1.75, 2.5.1.8
   Dimethylallyl diphosphate + polynucleotide ⇌ diphosphate(3-) + tRNA containing 6-isopentenyladenosine  (intracellular)
   Genes: EF2162